SRR9275106.asm1 (Gibbons-Lab/2021_microbiome_course_data): Amino Acid Metabolism
Organism: an organism or community that the file does not name
40 reactions and 23 genes.
The model file names no subsystems; reactions are grouped by the subsystem or pathway that their identifiers have in BiGG, VMH, KEGG or MetaCyc, so a group may be only a fragment of its pathway.

reaction | equation | compartment | EC | gene rule | PMID
2 methylbutanal dehydrogenase acid forming | 2 methylbutyraldehyde + H2O + NAD+ <-> 2 methyl butanoic acid + 2 H+ + NADH | cytosol | - | - | -
Acetolactate synthase | (S)-2-Acetolactate + Thiamine diphosphate <-> Hydroxy ethyl Thiamin diphosphate + Pyruvate | cytosol | 2.2.1.6 | k141_65_50 | -
O3-Acetyl-L-serine acetate-lyase (adding hydrogen sulfide) | O-Acetyl-L-serine + Reduced thioredoxin + Thiosulfate -> Acetate + L-Cysteine + Sulfite + Oxidized thioredoxin + H+ | cytosol | - | k141_69_67 | -
Aspartate transaminase | 2-Oxoglutarate + L-Cysteine -> L-Glutamate + Mercaptopyruvate | cytosol | - | k141_65_74 | -
Acetyldiaminopimelate transaminase | 2-Oxoglutarate + N6 Acetyl LL 2 6 diaminoheptanedioate + H+ <-> N Acetyl L 2 amino 6 oxopimelate + L-Glutamate | cytosol | - | - | -
Aminopeptidase | Ala L glu L + H2O <-> L-Alanine + L-Glutamate | cytosol | - | k141_63_123 | -
L-alanine dehydrogenase | L-Alanine + H2O + NAD+ -> H+ + NADH + Ammonium + Pyruvate | cytosol | 1.4.1.1 | k141_51_106 | -
Aminopeptidase | Ala L asp L + H2O <-> L-Alanine + L-Aspartate | cytosol | - | k141_63_123 | -
Aminopeptidase | H2O + H+ + Met L ala L C8H16N2O3S <-> L-Alanine + L-Methionine | cytosol | - | k141_63_123 | -
Aminopeptidase | Gly asp L + H2O <-> L-Aspartate + Glycine | cytosol | - | k141_63_123 | -
Argininosuccinate synthase, reversible | L-Aspartate + ATP + L-Citrulline -> AMP + N(omega)-(L-Arginino)succinate + Diphosphate + H+ | cytosol | - | k141_59_197 | -
Aminopeptidase | Gly asn L + H2O <-> L-Asparagine + Glycine | cytosol | - | k141_63_123 | -
Aminopeptidase | Gly glu L + H2O <-> L-Glutamate + Glycine | cytosol | - | k141_63_123 | -
Ornithine transacetylase | N2-Acetyl-L-ornithine + L-Glutamate <-> N-Acetyl-L-glutamate + Ornithine | cytosol | 2.3.1.35 | k141_59_202 | -
Ornithine carbamoyltransferase | Carbamoyl phosphate + Ornithine <-> L-Citrulline + H+ + Phosphate | cytosol | - | k141_59_199 | -
Aminopeptidase | Gly pro L C7H12N2O3 + H2O -> Glycine + H+ + L-Proline | cytosol | - | k141_63_123 | -
Aminopeptidase | H2O + Proline-histidine-glutamine tripeptide -> L-Glutamate + L-Histidine + L-Proline | cytosol | - | k141_63_123 | -
Aminopeptidase | H2O + Serine-glutamine-glycine tripeptide -> L-Glutamate + Glycine + L-Serine | cytosol | - | k141_63_123 | -
Carbamoyl-phosphate synthase (glutamine-hydrolysing) | 2 ATP + L-Glutamine + H2O + Bicarbonate -> 2 ADP + Carbamoyl phosphate + L-Glutamate + 2 H+ + Phosphate | cytosol | - | k141_69_19 and k141_69_20 | -
Chorismate synthase | 5-O-(1-Carboxyvinyl)-3-phosphoshikimate -> Chorismate + Phosphate | cytosol | - | k141_51_127 | -
Cystathionine gamma-lyase | O-Acetyl-L-serine + L-Homocysteine -> Acetate + L-Cystathionine + H+ | cytosol | - | k141_69_66 | -
3-dehydroquinate synthase | 2-Dehydro-3-deoxy-D-arabino-heptonate 7-phosphate -> 3-Dehydroquinate + Phosphate | cytosol | - | k141_51_126 | -
Homoserine kinase | ATP + L-Homoserine -> ADP + O-Phospho-L-homoserine + H+ | cytosol | - | k141_67_83 | -
3-isopropylmalate dehydrogenase | 3-Carboxy-2-hydroxy-4-methylpentanoate + NAD+ -> (2S)-2-isopropyl-3-oxosuccinate + H+ + NADH | cytosol | - | k141_70_23 | -
(2S)-2-isopropyl-3-oxosuccinate decarboxylation (spontaneous) | (2S)-2-isopropyl-3-oxosuccinate + H+ -> 4-Methyl-2-oxopentanoate + CO2 | cytosol | - | - | -
L-Histidinol NAD oxidoreductase | L-Histidinol + NAD+ -> H+ + L-Histidinal + NADH | cytosol | - | k141_63_75 | -
L-Histidinal NAD oxidoreductase | H2O + L-Histidinal + NAD+ -> 2 H+ + L-Histidine + NADH | cytosol | - | k141_63_75 | -
5-methyltetrahydropteroyltriglutamate methyltransferase | S-Adenosyl-L-homocysteine + H+ + 5 Methyltetrahydropteroyltri L glutamate C25H36N8O12 <-> S-Adenosyl-L-methionine + Tetrahydropteroyltri L glutamate C24H34N8O12 | cytosol | - | k141_51_72 | -
Pyridoxal-5-phosphate synthase | Glyceraldehyde 3-phosphate + L-Glutamine + Alpha-D-Ribose 5-phosphate -> L-Glutamate + 3 H2O + H+ + Phosphate + Pyridoxal 5'-phosphate | cytosol | - | k141_67_91 and k141_67_92 | -
Pyridoxal-5-phosphate synthase | Glyceraldehyde 3-phosphate + L-Glutamine + D-Ribulose 5-phosphate -> L-Glutamate + 3 H2O + H+ + Phosphate + Pyridoxal 5'-phosphate | cytosol | - | k141_67_91 and k141_67_92 | -
Phosphoribosyl-ATP pyrophosphatase | H2O + 1-(5-Phosphoribosyl)-ATP -> Diphosphate + 1-(5-Phosphoribosyl)-AMP + H+ | cytosol | - | k141_51_41 | -
2 oxobutanoyl coa phosphotransacetylation | 2-Methylbutanoyl-CoA + Phosphate -> 2 methylbutanoyl p + CoA | cytosol | - | k141_51_144 | -
2 methylbutanoyl p acyl kinase | 2 methylbutanoyl p + ADP -> 2 methyl butanoic acid + ATP | cytosol | - | k141_51_143 | -
Isovaleryl coa phosphotransacetylation | Isovaleryl-CoA + Phosphate -> CoA + Isovaleryl phosphate | cytosol | - | k141_51_144 | -
Isovaleryl p acyl kinase | ADP + Isovaleryl phosphate -> 3 methylbutanoic acid + ATP | cytosol | - | k141_51_143 | -
Isobutyryl phosphotransacetylase | Isobutyryl-CoA + Phosphate -> CoA + Isobutyryl phosphate | cytosol | - | k141_51_144 | -
Isobutyryl p acyl kinase | ADP + Isobutyryl phosphate -> 2 methylpropanoic acid + ATP | cytosol | - | k141_51_143 | -
2 methylpropanoic acid transport H symport | 2 methylpropanoic acid [cytosol] + H+ [cytosol] <-> 2 methylpropanoic acid [extracellular space] + H+ [extracellular space] | several | - | - | -
Phospho-threonine phosphatase | H2O + L-Threonine O-3-phosphate <-> Phosphate + L-Threonine | cytosol | - | k141_9_105 | -
Phenylpyruvate oxidation chemical | O2 + Phenylpyruvate -> Benzaldehyde + H+ + Oxalate | cytosol | - | - | -

Genes: k141_51_143, k141_65_50, k141_69_67, k141_51_106, k141_63_123, k141_59_197, k141_65_74, k141_69_19, k141_69_20, k141_51_127, k141_69_66, k141_51_126, k141_67_83, k141_70_23, k141_63_75, k141_51_72, k141_59_199, k141_59_202, k141_67_91, k141_67_92, k141_51_41, k141_51_144, k141_9_105